One subsystem of KBase model GCF_000213805.1, a genome-scale metabolic model of Pseudomonas fulva 12-X: 25 reactions and 44 genes.
The model file names no subsystems; reactions are grouped by the subsystem or pathway that their identifiers have in BiGG, VMH, KEGG or MetaCyc, so a group may be only a fragment of its pathway.

1. ATP:L-aspartate 4-phosphotransferase, EC 2.7.2.4
   ATP + L-Aspartate <-> ADP + 4-Phospho-L-aspartate  (cytosol)
   Genes: PSEFU_RS15645
   KEGG R00480

2. L-Aspartate-4-semialdehyde:NADP+ oxidoreductase (phosphorylating), EC 1.2.1.11
   NADPH + H+ + 4-Phospho-L-aspartate -> NADP + Phosphate + L-Aspartate4-semialdehyde  (cytosol)
   Genes: PSEFU_RS15330 and PSEFU_RS15335 and PSEFU_RS07850
   KEGG R02291

3. L-Homoserine:NAD+ oxidoreductase, EC 1.1.1.3
   NAD + L-Homoserine <-> NADH + H+ + L-Aspartate4-semialdehyde  (cytosol)
   Genes: PSEFU_RS05285
   KEGG R01773

4. L-Homoserine:NADP+ oxidoreductase, EC 1.1.1.3
   NADP + L-Homoserine <-> NADPH + H+ + L-Aspartate4-semialdehyde  (cytosol)
   Genes: PSEFU_RS05285
   KEGG R01775

5. ATP:(R)-glycerate 3-phosphotransferase, EC 2.7.1.31
   ATP + Glycerate <-> ADP + H+ + 3-Phosphoglycerate  (cytosol)
   Genes: PSEFU_RS16695
   KEGG R01514

6. 3-Phospho-D-glycerate:NAD+ 2-oxidoreductase, EC 1.1.1.95
   NAD + 3-Phosphoglycerate <-> NADH + H+ + 3-Phosphonooxypyruvate  (cytosol)
   Genes: PSEFU_RS00700 and PSEFU_RS03785 and PSEFU_RS16955 and PSEFU_RS10975 and PSEFU_RS21495 and PSEFU_RS09470 and PSEFU_RS05035 and PSEFU_RS08530 and PSEFU_RS05530
   KEGG R01513

7. 3-Phosphoserine:2-oxoglutarate aminotransferase, EC 2.6.1.52
   2-Oxoglutarate + phosphoserine <-> L-Glutamate + 3-Phosphonooxypyruvate  (cytosol)
   Genes: PSEFU_RS10075
   KEGG R04173

8. Sarcosine:oxygen oxidoreductase (demethylating), EC 1.5.3.1
   H2O + O2 + Sarcosine -> H2O2 + Glycine + Formaldehyde  (cytosol)
   Genes: PSEFU_RS21160 and PSEFU_RS21170
   KEGG R00610

9. 5,10-Methylenetetrahydrofolate:glycine hydroxymethyltransferase, EC 2.1.2.1
   H2O + Glycine + 5-10-Methylenetetrahydrofolate <-> L-Serine + Tetrahydrofolate  (cytosol)
   Genes: PSEFU_RS21175 and PSEFU_RS18680 and PSEFU_RS10720
   KEGG R00945

10. L-serine ammonia-lyase, EC 4.2.1.13, 4.3.1.17, 4.3.1.19
   L-Serine -> NH3 + Pyruvate  (cytosol)
   Genes: PSEFU_RS20765
   KEGG R00220

11. L-Serine:pyruvate aminotransferase, EC 2.6.1.51
   Pyruvate + L-Serine <-> L-Alanine + Hydroxypyruvate  (cytosol)
   Genes: PSEFU_RS10050
   KEGG R00585

12. L-serine hydro-lyase [adding 1-C-(indol-3-yl)glycerol 3-phosphate; L-tryptophan and glyceraldehyde-3-phosphate-forming], EC 4.2.1.20
   L-Serine + Indoleglycerol phosphate -> H2O + L-Tryptophan + Glyceraldehyde3-phosphate  (cytosol)
   Genes: PSEFU_RS00705 and PSEFU_RS00710
   KEGG R02722

13. S-aminomethyldihydrolipoylprotein:(6S)-tetrahydrofolate aminomethyltransferase (ammonia-forming), EC 2.1.2.10
   Tetrahydrofolate + S-Aminomethyldihydrolipoylprotein -> NH3 + 5-10-Methylenetetrahydrofolate + Dihydrolipolprotein  (cytosol)
   Genes: PSEFU_RS05150 and PSEFU_RS02505 and PSEFU_RS02510 and PSEFU_RS05160
   KEGG R04125

14. dihydrolipoylprotein:NAD+ oxidoreductase, EC 1.8.1.4
   NAD + Dihydrolipolprotein <-> NADH + H+ + Lipoylprotein  (cytosol)
   Genes: (PSEFU_RS02510 and PSEFU_RS05160 and PSEFU_RS05155) or (PSEFU_RS02510 and PSEFU_RS05160)
   KEGG R03815

15. glycine:lipoylprotein oxidoreductase (decarboxylating and acceptor-aminomethylating), EC 1.4.4.2
   Glycine + H+ + Lipoylprotein -> CO2 + S-Aminomethyldihydrolipoylprotein  (cytosol)
   Genes: PSEFU_RS05155
   KEGG R03425

16. glycine:oxygen oxidoreductase (deaminating), EC 1.4.3.19, 1.4.3.2, 1.4.3.3
   H2O + O2 + Glycine -> NH3 + H2O2 + Glyoxalate  (cytosol)
   Genes: PSEFU_RS19130
   KEGG R00366

17. Succinyl-CoA:glycine C-succinyl-transferase(decarboxylating), EC 2.3.1.37
   Glycine + H+ + Succinyl-CoA -> CoA + CO2 + 5-Aminolevulinate  (cytosol)
   Genes: PSEFU_RS10665
   KEGG R00830

18. L-threonine acetaldehyde-lyase (glycine-forming), EC 4.1.2.5
   L-Threonine <-> Glycine + Acetaldehyde  (cytosol)
   Genes: PSEFU_RS21190 and PSEFU_RS15655
   KEGG R00751

19. ATP:L-homoserine O-phosphotransferase, EC 2.7.1.39
   ATP + L-Homoserine <-> ADP + H+ + O-Phospho-L-homoserine  (cytosol)
   Genes: PSEFU_RS21605
   KEGG R01771

20. O-phospho-L-homoserine phosphate-lyase (adding water;L-threonine-forming), EC 4.2.3.1, 4.2.99.2
   H2O + O-Phospho-L-homoserine -> Phosphate + L-Threonine  (cytosol)
   Genes: PSEFU_RS05290
   KEGG R01466

21. L-threonine ammonia-lyase (2-oxobutanoate-forming), EC 4.3.1.19
   L-Threonine -> NH3 + 2-Oxobutyrate  (cytosol)
   Genes: PSEFU_RS00140 or PSEFU_RS21465 or PSEFU_RS03965
   KEGG R00996

22. O-phospho-L-serine phosphohydrolase, EC 3.1.3.3
   H2O + phosphoserine -> Phosphate + L-Serine  (cytosol)
   Genes: PSEFU_RS20645 and PSEFU_RS08750 and PSEFU_RS21430
   KEGG R00582

23. choline dehydrogenase, EC 1.1.1.1
   NAD + Choline <-> NADH + H+ + Betaine aldehyde  (cytosol)
   Genes: PSEFU_RS20730
   KEGG R08557

24. p-cumic alcohol:NAD+ oxidoreductase, EC 1.2.1.8
   H2O + NAD + Betaine aldehyde -> NADH + 2 H+ + BET  (cytosol)
   Genes: PSEFU_RS20725
   KEGG R02565

25. p-Cumic alcohol:NADP+ oxidoreductase, EC 1.2.1.8
   H2O + NADP + Betaine aldehyde -> NADPH + 2 H+ + BET  (cytosol)
   Genes: PSEFU_RS20725
   KEGG R02566

Genes: PSEFU_RS20725, PSEFU_RS20765, PSEFU_RS02510, PSEFU_RS05160, PSEFU_RS05155, PSEFU_RS15645, PSEFU_RS16695, PSEFU_RS21175, PSEFU_RS18680, PSEFU_RS10720, PSEFU_RS19130, PSEFU_RS21160, PSEFU_RS21170, PSEFU_RS05285, PSEFU_RS15330, PSEFU_RS15335, PSEFU_RS07850, PSEFU_RS00140, PSEFU_RS21465, PSEFU_RS03965, PSEFU_RS10050, PSEFU_RS21605, PSEFU_RS20645, PSEFU_RS08750, PSEFU_RS21430, PSEFU_RS05290, PSEFU_RS10665, PSEFU_RS00700, PSEFU_RS03785, PSEFU_RS16955, PSEFU_RS10975, PSEFU_RS21495, PSEFU_RS09470, PSEFU_RS05035, PSEFU_RS08530, PSEFU_RS05530, PSEFU_RS05150, PSEFU_RS02505, PSEFU_RS21190, PSEFU_RS15655, PSEFU_RS20730, PSEFU_RS00705, PSEFU_RS00710, PSEFU_RS10075

Subsystem: Glycine, serine and threonine metabolism